Cardiolipin Biosynthesis CL(22:5(4Z,7Z,10Z,13Z,16Z)/14:0/16:1(9Z)/22:5(4Z,7Z,10Z,13Z,16Z)) (SMP0229583)

Organism: Homo sapiens
Category: Metabolite Pathway / Metabolic

Reactions among these elements:
1. Dihydroxyacetone phosphate + NADH => Glycerol 3-phosphate + NAD; enzyme: Glycerol-3-phosphate dehydrogenase [NAD(+)], cytoplasmic (GPD1)
2. Osbondoyl-CoA + Glycerol 3-phosphate => Coenzyme A + LysoPA(22:5(4Z,7Z,10Z,13Z,16Z)/0:0); enzyme: Glycerol-3-phosphate acyltransferase (GPAM)

Proteins:
Glycerol-3-phosphate dehydrogenase [NAD(+)], cytoplasmic (GPD1, P21695); 1-Acyl-sn-glycerol-3-phosphate acyltransferase epsilon (AGPAT5, Q9NUQ2); Phosphatidate cytidylyltransferase 2 (CDS2, O95674); CDP-diacylglycerol--glycerol-3-phosphate 3-phosphatidyltransferase, mitochondrial (PGS1, Q32NB8); Phosphatidylglycerophosphatase and protein-tyrosine phosphatase 1 (PTPMT1, Q8WUK0); Cardiolipin synthase (CRLS1, Q9UJA2); Glycerol-3-phosphate acyltransferase

Genes in the diagram:
GPAM

Metabolites:
CDP-DG(16:1(9Z)/22:5(4Z,7Z,10Z,13Z,16Z)); Coenzyme A; Cytidine monophosphate; Cytidine triphosphate; Dihydroxyacetone phosphate; Glycerol 3-phosphate; Hydrogen Ion; LysoPA(22:5(4Z,7Z,10Z,13Z,16Z)/0:0); NAD; NADH; Osbondoyl-CoA; PA(22:5(4Z,7Z,10Z,13Z,16Z)/14:0); PG(16:0/16:0); Phosphate; Pyrophosphate; Tetradecanoyl-CoA ; Water

Description:
Cardiolipin (CL) is an important component of the inner mitochondrial membrane where it constitutes about 20% of the total lipid composition. It is essential for the optimal function of numerous enzymes that are involved in mitochondrial energy metabolism (Wikipedia). Cardiolipin biosynthesis occurs mainly in the mitochondria, but there also exists an alternative synthesis route for CDP-diacylglycerol that takes place in the endoplasmic reticulum. This second route may supplement this pathway. All membrane-localized enzymes are coloured dark green in the image. First, dihydroxyacetone phosphate (or glycerone phosphate) from glycolysis is used by the cytosolic enzyme glycerol-3-phosphate dehydrogenase [NAD(+)] to synthesize sn-glycerol 3-phosphate. Second, the mitochondrial outer membrane enzyme glycerol-3-phosphate acyltransferase esterifies an acyl-group to the sn-1 position of sn-glycerol 3-phosphate to form 1-acyl-sn-glycerol 3-phosphate (lysophosphatidic acid or LPA). Third, the enzyme 1-acyl-sn-glycerol-3-phosphate acyltransferase converts LPA into phosphatidic acid (PA or 1,2-diacyl-sn-glycerol 3-phosphate) by esterifying an acyl-group to the sn-2 position of the glycerol backbone. PA is then transferred to the inner mitochondrial membrane to continue cardiolipin synthesis. Fourth, magnesium-dependent phosphatidate cytidylyltransferase catalyzes the conversion of PA into CDP-diacylglycerol. Fifth, CDP-diacylglycerol--glycerol-3-phosphate 3-phosphatidyltransferase synthesizes phosphatidylglycerophosphate (PGP). Sixth, phosphatidylglycerophosphatase and protein-tyrosine phosphatase dephosphorylates PGP to form phosphatidylglycerol (PG). Last, cardiolipin synthase catalyzes the synthesis of cardiolipin by transferring a phosphatidyl group from a second CDP-diacylglycerol to PG. It requires a divalent metal cation cofactor.

References:
PMID 16678169, PMID 21173190, PMID 22409430, PMID 18238778, PMID 24549054, PMID 7772607, PMID 14702039, PMID 17974005